# De Novo Triacylglycerol Biosynthesis TG(i-20:0/12:0/i-15:0) (SMP0103711, PW104751)

Organism: Mus musculus
Category: Metabolic
Propagated by homology from PW040791

## Reactions and transport
1. NADH + Dihydroxyacetone phosphate + Hydrogen Ion => NAD + Glycerol 3-phosphate; catalysed by Glycerol-3-phosphate dehydrogenase [NAD(+)], cytoplasmic (Gpd1)
2. Isoeicosanoyl-CoA + Glycerol 3-phosphate => Coenzyme A + LPA(i-20:0/0:0); catalysed by Glycerol-3-phosphate acyltransferase 1, mitochondrial (Gpam)
3. Transport: LPA(i-20:0/0:0) [Mitochondrial Outer Membrane] => LPA(i-20:0/0:0) [Endoplasmic Reticulum Membrane]
4. LPA(i-20:0/0:0) + Lauroyl-CoA => Coenzyme A + PA(i-20:0/12:0); catalysed by 1-acyl-sn-glycerol-3-phosphate acyltransferase beta (Agpat2)
5. Water + PA(i-20:0/12:0) => DG(i-20:0/12:0/0:0) + Phosphate; catalysed by Phosphatidate phosphatase LPIN1 (Lpin1)
6. Isopentadecanoyl-CoA + DG(i-20:0/12:0/0:0) => Coenzyme A + TG(i-20:0/12:0/i-15:0); catalysed by Diacylglycerol O-acyltransferase 1 (Dgat1)

## Linked pathways
Glycolysis via Dihydroxyacetone phosphate

## Proteins
Diacylglycerol O-acyltransferase 1 (Dgat1, Q9Z2A7); Glycerol-3-phosphate acyltransferase 1, mitochondrial (Gpam, Q61586); Phosphatidate phosphatase LPIN1 (Lpin1, Q91ZP3); 1-acyl-sn-glycerol-3-phosphate acyltransferase beta (Agpat2, Q8K3K7); Glycerol-3-phosphate dehydrogenase [NAD(+)], cytoplasmic (Gpd1, P13707)

## Metabolites
Coenzyme A; DG(i-20:0/12:0/0:0); Dihydroxyacetone phosphate; Glycerol 3-phosphate; Hydrogen Ion; Isoeicosanoyl-CoA; Isopentadecanoyl-CoA; LPA(i-20:0/0:0); Lauroyl-CoA; NAD; NADH; PA(i-20:0/12:0); Phosphate; TG(i-20:0/12:0/i-15:0); Water

## Description
A triglyceride (TG, triacylglycerol, TAG, or triacylglyceride) is an ester derived from glycerol and three fatty acids. Triglycerides are the main constituents of body fat in humans and other animals, as well as vegetable fat. They are also present in the blood to enable the bidirectional transference of adipose fat and blood glucose from the liver, and are a major component of human skin oils (Wikipedia). De novo biosynthesis of triglycerides is also known as the phosphatidic acid pathway, and it is mainly associated with the liver and adipose tissue. All membrane-localized enzymes are coloured dark green in the image. First, dihydroxyacetone phosphate (or glycerone phosphate) from glycolysis is used by the cytosolic enzyme glycerol-3-phosphate dehydrogenase [NAD(+)] to synthesize sn-glycerol 3-phosphate. Second, the mitochondrial outer membrane enzyme glycerol-3-phosphate acyltransferase esterifies an acyl-group to the sn-1 position of sn-glycerol 3-phosphate to form 1-acyl-sn-glycerol 3-phosphate (lysophosphatidic acid or LPA). The next three steps are localized to the endoplasmic reticulum membrane. The enzyme 1-acyl-sn-glycerol-3-phosphate acyltransferase converts LPA into phosphatidic acid (1,2-diacyl-sn-glycerol 3-phosphate) by esterifying an acyl-group to the sn-2 position of the glycerol backbone. Next, magnesium-dependent phosphatidate phosphatase catalyzes the conversion of phosphatidic acid into diacylglycerol. Last, the enzyme diacylglycerol O-acyltransferase synthesizes triacylglycerol from diacylglycerol and a fatty acyl-CoA.

## References
PMID 8944226